One subsystem of AGORA2 Escherichia coli 541 1, a genome-scale metabolic model of Escherichia coli 541 1, version 2.01: 12 reactions and 18 genes.

reaction | equation | compartment | EC | gene rule | PMID
Alanine Racemase | L-alanine <=> D-alanine | cytosol | 5.1.1.1 | 752786.3.1795.peg or 752786.3.3396.peg | -
D-alanine--D-alanine ligase (EC 6.3.2.4) | 2 D-alanine + ATP => ADP + D-Alanyl-D-alanine + H+ + phosphate | cytosol | 6.3.2.4 | - | -
D-Amino acid dehydrogenase | D-alanine + FAD + H2O => FADH2 + Ammonium + Pyruvate | cytosol | 1.4.99.1 | WP_001266908.1 or EC5411_RS15225 | -
N-Acetyl-L-Aspartate Amidohydrolase | N-acetyl-L-aspartate(2-) + H2O => Acetate + L-aspartate | cytosol | 3.5.1.15 | EC5411_RS05420 | -
Argininosuccinate Synthase | L-aspartate + ATP + L-citrulline => AMP + N(omega)-(L-Arginino)succinate + H+ + Diphosphate | cytosol | 6.3.4.5 | 752786.3.1075_23.peg | -
Argininosuccinate Lyase | N(omega)-(L-Arginino)succinate <=> L-arginine + Fumarate | cytosol | 4.3.2.1 | 752786.3.1834_25.peg or 752786.3.2708_26.peg | -
Asparagine Synthase (Glutamine-Hydrolysing) | L-aspartate + ATP + L-glutamine + H2O => AMP + L-asparagine + L-glutamate + H+ + Diphosphate | cytosol | 6.3.5.4 | 752786.3.2462_11.peg | -
L Aspartate ammonia ligase ADP forming | L-aspartate + ATP + Ammonium <=> ADP + L-asparagine + H+ + phosphate | cytosol | - | EC5411_RS19650 | -
L-Asparagine Amidohydrolase / Cyanoamino Acid Metabolism / Nitrogen Metabolism Ec:3.5.1.1 Ec:3.5.1.38 | L-asparagine + H2O => L-aspartate + Ammonium | cytosol | 3.5.1.38 | 752786.3.3797_16.peg or 752786.3.843_15.peg | -
asparagine synthetase | L-aspartate + ATP + Ammonium => AMP + L-asparagine + H+ + Diphosphate | cytosol | 6.3.1.1 | 752786.3.2688.peg | -
L-aspartase | L-aspartate => Fumarate + Ammonium | cytosol | 4.3.1.1 | EC5411_RS08100 or WP_000069437.1 | -
Aspartate Transaminase | 2-Oxoglutarate + L-aspartate <=> L-glutamate + Oxaloacetate | cytosol | 2.6.1.1 | 752786.3.1580.peg or 752786.3.2047.peg or 752786.3.3005.peg | -

Genes: 752786.3.1795.peg, 752786.3.3396.peg, 752786.3.1834_25.peg, 752786.3.2708_26.peg, 752786.3.1075_23.peg, 752786.3.2462_11.peg, 752786.3.2688.peg, EC5411_RS19650, EC5411_RS08100, WP_000069437.1, 752786.3.1580.peg, 752786.3.2047.peg, 752786.3.3005.peg, WP_001266908.1, EC5411_RS15225, EC5411_RS05420, 752786.3.3797_16.peg, 752786.3.843_15.peg

Subsystem: Alanine and aspartate metabolism